Cardiolipin Biosynthesis CL(14:0(3-OH)/12:0/14:0(3-OH)/12:0) (SMP0673077)

Organism: Escherichia coli O157:H7
Category: Metabolite Pathway / Metabolic
Propagated by homology from SMP0641393

Description:
Phospholipids are membrane components in E. coli. The major phospholipids of E. coli are phosphatidylethanolamine, phosphatidylglycerol, and cardiolipin. All phospholipids contain sn-glycerol-3-phosphate esterified with fatty acids at the sn-1 and sn-2 positions. The reaction starts from a glycerone phosphate (dihydroxyacetone phosphate) produced in glycolysis. The glycerone phosphate is transformed into an sn-glycerol 3-phosphate (glycerol 3 phosphate) by NADPH-driven glycerol-3-phosphate dehydrogenase. sn-Glycerol 3-phosphate is transformed to a 1-acyl-sn-glycerol 3-phosphate (lysophosphatidic acid). This can be achieved by an sn-glycerol-3-phosphate acyltransferase that interacts either with a long-chain acyl-CoA or with an acyl-[acp]. The 1-acyl-sn-glycerol 3-phosphate is transformed into a 1,2-diacyl-sn-glycerol 3-phosphate (phosphatidic acid) through a 1-acylglycerol-3-phosphate O-acyltransferase. This compound is then converted into a CPD-diacylglycerol through a CTP phosphatidate cytididyltransferase. CPD-diacylglycerol can be transformed either into an L-1-phosphatidylserine or an L-1-phosphatidylglycerol-phosphate through a phosphatidylserine synthase or a phosphatidylglycerophosphate synthase, respectively. The L-1-phosphatidylserine transforms into L-1-phosphatidylethanolamine through a phosphatidylserine decarboxylase. On the other hand, L-1-phosphatidylglycerol-phosphate gets transformed into an L-1-phosphatidyl-glycerol through a phosphatidylglycerophosphatase. These 2 products combine to produce a cardiolipin and an ethanolamine. The L-1 phosphatidyl-glycerol can also interact with cardiolipin synthase resulting in a glycerol and a cardiolipin.

References:
PMID 8041620, PMID 9278503, PMID 16738553, PMID 10074094, PMID 6251087, PMID 6997313, PMID 1557036, PMID 2995358, PMID 2002065, PMID 9205837, PMID 3042771, PMID 7610040, PMID 2846511, PMID 8940025, PMID 9097039, PMID 2846510, PMID 8905232